Amino Acid Metabolism in an organism or community that the file does not name
Subsystem of 364_or_mb1_mdr_rdr_dp_mb2_lib_bz_fix (JorgeAEP/JorgeEspejel_MasterThesis), a genome-scale metabolic model of an organism or community that the file does not name. It holds 27 reactions and 4 genes.
The model file names no subsystems; reactions are grouped by the subsystem or pathway that their identifiers have in BiGG, VMH, KEGG or MetaCyc, so a group may be only a fragment of its pathway.

1. 2-Acetolactate methylmutase (2ACLMM)
   (S)-2-Acetolactate => 2-Oxo-3-hydroxyisovalerate  (cytosol)
   Genes: POLKBP_02744

2. (R)-2,3-Dihydroxy-3-methylbutanoate:NADP+ oxidoreductase (KARA4)
   (R)-2,3-Dihydroxy-3-methylbutanoate + Nicotinamide adenine dinucleotide phosphate <=> 2-Oxo-3-hydroxyisovalerate + H+ + Nicotinamide adenine dinucleotide phosphate - reduced  (cytosol)
   Genes: POLKBP_02744

3. O3-Acetyl-L-serine acetate-lyase (adding hydrogen sulfide) (ACSERHS)
   O-Acetyl-L-serine + Reduced thioredoxin + Thiosulfate => Acetate + L-Cysteine + Sulfite + Oxidized thioredoxin + H+  (cytosol)
   Genes: POLKBP_02642

4. Gly-Cys aminopeptidase (GLYCYSAP)
   H2O + Gly-Cys <=> L-Cysteine + Glycine  (cytosol)
   Genes: POLKBP_02698

5. Aminopeptidase (AMPEP1)
   Gly asn L + H2O <=> L-Asparagine + Glycine  (cytosol)
   Genes: POLKBP_02698

6. Aminopeptidase (AMPEP10)
   Gly asp L + H2O <=> L-Aspartate + Glycine  (cytosol)
   Genes: POLKBP_02698

7. Aminopeptidase (AMPEP13)
   Ala L asp L + H2O <=> L-Alanine + L-Aspartate  (cytosol)
   Genes: POLKBP_02698

8. Aminopeptidase (AMPEP12)
   Ala-Gln + H2O <=> L-Alanine + L-Glutamine  (cytosol)
   Genes: POLKBP_02698

9. Aminopeptidase (AMPEP14)
   H+ + H2O + Met L ala L C8H16N2O3S <=> L-Alanine + L-Methionine  (cytosol)
   Genes: POLKBP_02698

10. Aminopeptidase (AMPEP2)
   Ala-L-Thr-L + H2O <=> L-Alanine + L-Threonine  (cytosol)
   Genes: POLKBP_02698

11. Aminopeptidase (AMPEP4)
   L-alanylglycine + H2O <=> L-Alanine + Glycine  (cytosol)
   Genes: POLKBP_02698

12. Aminopeptidase (AMPEP5)
   Ala L glu L + H2O <=> L-Alanine + L-Glutamate  (cytosol)
   Genes: POLKBP_02698

13. Aminopeptidase (AMPEP6)
   Ala-Leu + H2O <=> L-Alanine + L-Leucine  (cytosol)
   Genes: POLKBP_02698

14. Aminopeptidase (AMPEP7)
   Ala-His + H2O <=> L-Alanine + L-Histidine  (cytosol)
   Genes: POLKBP_02698

15. Gly-Leu aminopeptidase (GLYLEUAP)
   H2O + Gly-Leu <=> Glycine + L-Leucine  (cytosol)
   Genes: POLKBP_02698

16. Aminopeptidase (AMPEP3)
   Gly-Gln + H2O <=> L-Glutamine + Glycine  (cytosol)
   Genes: POLKBP_02698

17. Aminopeptidase (AMPEP8)
   Gly glu L + H2O <=> L-Glutamate + Glycine  (cytosol)
   Genes: POLKBP_02698

18. Ornithine transacetylase (ORNTAC), EC 2.3.1.35
   N2-Acetyl-L-ornithine + L-Glutamate <=> N-Acetyl-L-glutamate + Ornithine  (cytosol)

19. Aminopeptidase (AMPEP9)
   Gly-Met + H2O <=> Glycine + L-Methionine  (cytosol)
   Genes: POLKBP_02698

20. Gly-Phe aminopeptidase (GLYPHEAP)
   H2O + Gly-Phe <=> Glycine + L-Phenylalanine  (cytosol)
   Genes: POLKBP_02698

21. Gly-Try aminopeptidase (GLYTYRAP)
   H2O + Gly-Tyr <=> Glycine + L-Tyrosine  (cytosol)
   Genes: POLKBP_02698

22. Phospho-threonine phosphatase (PTHRP)
   H2O + L-Threonine O-3-phosphate <=> Phosphate + L-Threonine  (cytosol)

23. Aminopeptidase (AMPEP11)
   H2O + Gly pro L C7H12N2O3 => Glycine + H+ + L-Proline  (cytosol)
   Genes: POLKBP_02698

24. Aminopeptidase (AMPEP16)
   H2O + Lysine-glutamine-glycine tripeptide => L-Glutamate + Glycine + L-Lysine  (cytosol)
   Genes: POLKBP_02698

25. Aminopeptidase (AMPEP17)
   Glycine-glycine-glutamine tripeptide + H2O => L-Glutamine + 2 Glycine  (cytosol)
   Genes: POLKBP_02698

26. Aminopeptidase (AMPEP18)
   H2O + Serine-glutamine-glycine tripeptide => L-Glutamate + Glycine + L-Serine  (cytosol)
   Genes: POLKBP_02698

27. PUTA3, EC 1.2.1.88, 1.5.1.12
   L-Glutamate 5-semialdehyde + H2O + Nicotinamide adenine dinucleotide => L-Glutamate + 2 H+ + Nicotinamide adenine dinucleotide - reduced  (cytosol)
   Genes: POLKBP_00016